Pathway: Monobactam biosynthesis - Burkholderiales bacterium GJ-E10
KEGG pathway bbag00261
Organism: Burkholderiales bacterium GJ-E10 (Prokaryotes > Bacteria > Betaproteobacteria > unclassified Burkholderiales)
The steps and any description are KEGG's general ones. This genome's genes are matched to them by orthology.
Only part of this genome's gene assignments is listed here.
Class: Metabolism > Biosynthesis of other secondary metabolites

[Reactions]
- L-Aspartate => 4-Phospho-L-aspartate. ATP + L-Aspartate <=> ADP + 4-Phospho-L-aspartate (R00480, EC 2.7.2.4). Catalysed by aspartate kinase: E1O_21180.
- Sulfate => Adenylyl sulfate. ATP + Sulfate <=> Diphosphate + Adenylyl sulfate (R00529, EC 2.7.7.4). Catalysed by sulfate adenylyltransferase subunit 1: E1O_29750; sulfate adenylyltransferase subunit 2: E1O_29760.
- Pyruvate + L-Aspartate 4-semialdehyde => (2S,4S)-4-Hydroxy-2,3,4,5-tetrahydrodipicolinate. L-Aspartate 4-semialdehyde + Pyruvate <=> (2S,4S)-4-Hydroxy-2,3,4,5-tetrahydrodipicolinate + H2O (R10147, EC 4.3.3.7). Catalysed by 4-hydroxy-tetrahydrodipicolinate synthase: E1O_21360.
- (2S,4S)-4-Hydroxy-2,3,4,5-tetrahydrodipicolinate => 2,3,4,5-Tetrahydrodipicolinate. 2,3,4,5-Tetrahydrodipicolinate + NAD+ + H2O <=> (2S,4S)-4-Hydroxy-2,3,4,5-tetrahydrodipicolinate + NADH + H+ (R04198, EC 1.17.1.8). Catalysed by 4-hydroxy-tetrahydrodipicolinate reductase: E1O_00920.
- (2S,4S)-4-Hydroxy-2,3,4,5-tetrahydrodipicolinate => 2,3,4,5-Tetrahydrodipicolinate. 2,3,4,5-Tetrahydrodipicolinate + NADP+ + H2O <=> (2S,4S)-4-Hydroxy-2,3,4,5-tetrahydrodipicolinate + NADPH + H+ (R04199, EC 1.17.1.8). Catalysed by 4-hydroxy-tetrahydrodipicolinate reductase: E1O_00920.

[Other genes on the map]
- E1O_09360: aspartate-semialdehyde dehydrogenase [K00133; EC 1.2.1.11]
